One subsystem of AGORA2 Escherichia coli KTE49, a genome-scale metabolic model of Escherichia coli KTE49, version 2.01: 19 reactions and 12 genes.

reaction | equation | compartment | EC | gene rule | PMID
8-amino-7-oxononanoate synthase | L-alanine + H+ + Pimeloyl-CoA ⇌ 8-Amino-7-oxononanoate + CO2 + CoA | cytosol | 2.3.1.47 | - | -
adenosylmethionine-8-amino-7-oxononanoate transaminase | 8-Amino-7-oxononanoate + S-Adenosyl-L-methionine ⇌ S-Adenosyl-4-methylthio-2-oxobutanoate + 7,8-Diaminononanoate | cytosol | 2.6.1.62 | 1182656.3.1461.peg | -
dethiobiotin synthase | ATP + CO2 + 7,8-Diaminononanoate → ADP + Dethiobiotin + 3 H+ + phosphate | cytosol | 6.3.3.3 | 1182656.3.1465.peg or 1182656.3.2417.peg | -
Biotin synthase | S-Adenosyl-L-methionine + Dethiobiotin + Sulfur → Biotin + 5-Deoxyadenosine + H+ + L-methionine | cytosol | 2.8.1.6 | 1182656.3.1462.peg | -
Biotin-amide amidohydrolase | Biotin amide + H2O ⇌ Biotin + Ammonium | cytosol | - | WP_001296627.1 or A1S7_RS00275 | -
Biotin sulfoxide reductase | d-biotin d-sulfoxide + H+ + NADH → Biotin + H2O + NAD+ | cytosol | 1.-.-.- | A1S7_RS02575 | -
Biotin sulfoxide reductase | d-biotin d-sulfoxide + H+ + NADPH → Biotin + H2O + NADP+ | cytosol | 1.-.-.- | A1S7_RS02575 | -
biotin-carboxyl-carrier-protein:carbon-dioxide ligase (ADP-forming) | Holocarboxylase (biotin covalent bound to Lys residue of apoC) + ATP + Bicarbonate → ADP + Carboxybiotin-carboxyl-carrier protein + H+ + phosphate | cytosol | - | (A1S7_RS04055 and A1S7_RS00200 and A1S7_RS04060 and unknown gene) or WP_000815584.1 | -
Biotinidase (Biotin) | Biocytin + H2O → Biotin + L-lysine | cytosol | 3.5.1.12 | A1S7_RS00275 or WP_001296627.1 | -
Malonyl-CoA methyltransferase BioC | S-Adenosyl-L-methionine + Malonyl-CoA → S-Adenosyl-L-homocysteine + Malonyl-CoA methyl ester | cytosol | 2.1.1.197 | - | -
Malonyl-CoA condensation catalyzed by FabH | H+ + Malonyl-[acyl-carrier protein] + Malonyl-CoA methyl ester → 3-ketoglutaryl-ACP methyl ester + CO2 + CoA | cytosol | - | - | -
3-ketoacyl-ACP-reductase (FabG) | 3-ketoglutaryl-ACP methyl ester + H+ + NADPH → 3-hydroxyglutaryl-ACP methyl ester + NADP+ | cytosol | - | - | -
3-hydroxyacyl-ACP-dehydratase (FabZ) | 3-hydroxyglutaryl-ACP methyl ester → Enoylglutaryl-ACP methyl ester + H2O | cytosol | - | - | -
Enoyl-ACP-reductase (FabI) | Enoylglutaryl-ACP methyl ester + H+ + NADPH → Glutaryl-ACP methyl ester + NADP+ | cytosol | - | - | -
Glutaryl-ACP condensation catalyzed by FabB or FabF | Glutaryl-ACP methyl ester + H+ + Malonyl-[acyl-carrier protein] → 3-ketopimeloyl-ACP methyl ester + acyl carrier protein + CO2 | cytosol | - | - | -
3-ketoacyl-ACP-reductase (FabG) | 3-ketopimeloyl-ACP methyl ester + H+ + NADPH → 3-hydroxypimeloyl-ACP methyl ester + NADP+ | cytosol | - | - | -
3-hydroxyacyl-ACP-dehydratase (FabZ) | 3-hydroxypimeloyl-ACP methyl ester → Enoylpimeloyl-ACP methyl ester + H2O | cytosol | - | - | -
Enoyl-ACP-reductase (FabI) | Enoylpimeloyl-ACP methyl ester + H+ + NADPH → NADP+ + Pimeloyl-ACP methyl ester | cytosol | - | - | -
Cleavage of ester from pimeloyl-ACP methyl ester (BioH) | H2O + Pimeloyl-ACP methyl ester → H+ + methanol + Pimeloyl-ACP | cytosol | 3.1.1.85 | 1182656.3.4485_4.peg | -

Genes: 1182656.3.1461.peg, WP_001296627.1, A1S7_RS00275, A1S7_RS02575, A1S7_RS04055, A1S7_RS00200, A1S7_RS04060, WP_000815584.1, 1182656.3.1462.peg, 1182656.3.1465.peg, 1182656.3.2417.peg, 1182656.3.4485_4.peg

Subsystem: Biotin metabolism